Lipopolysaccharide biosynthesis in Pseudoflavonifractor capillosus (metagenomic species pangenome msp_1584)
Subsystem of Gut microbiome atlas model msp_1584, a genome-scale metabolic model of Pseudoflavonifractor capillosus (metagenomic species pangenome msp_1584). It holds 6 reactions.
The model file names no subsystems; reactions are grouped by the subsystem or pathway that their identifiers have in BiGG, VMH, KEGG or MetaCyc, so a group may be only a fragment of its pathway.

- H2O + Phosphoenolpyruvate + D-Arabinose5-phosphate => Phosphate + H+ + 3-Deoxy-D-manno-octulosonate8-phosphate in the cytosol. 2-Dehydro-3-deoxy-D-octonate-8-phosphate (EC 2.5.1.55, 4.1.2.16), no gene assigned.
- CTP + KDO => PPi + CMP-KDO in the cytosol. CTP:3-deoxy-D-manno-octulosonate cytidylyltransferase (EC 2.7.7.38), no gene assigned.
- H2O + UDP-3-O-(beta-hydroxymyristoyl)-N-acetylglucosamine => Acetate + UDP-3-O-(beta-hydroxymyristoyl)-D-glucosamine in the cytosol. UDP-3-O-acetylglucosamine deacetylase (EC 3.5.1.-), no gene assigned.
- UDP-3-O-(beta-hydroxymyristoyl)-D-glucosamine + HMA => H+ + UDP-2,3-bis(3-hydroxytetradecanoyl)glucosamine + ACP in the cytosol. UDP-3-O-(3-hydroxymyristoyl)glucosamine acyltransferase (EC 2.3.1.-), no gene assigned.
- Sedoheptulose7-phosphate <=> D-Glycero-D-manno-heptose7-phosphate in the cytosol. sedoheptulose 7-phosphate isomerase (EC 5.-.-.-), no gene assigned.
- H2O + D-Glycero-D-manno-heptose1-7-bisphosphate => Phosphate + H+ + D-Glycero-D-manno-heptose1-phosphate in the cytosol. D-glycero-D-manno-heptose 1,7-bisphosphate phosphatase (EC 3.1.-.-), no gene assigned.